A KEGG organism pathway
Organism: Teleopsis dalmanni (Malaysian stalk-eyed fly) (Eukaryotes > Animals > Insects > Diptera)
The steps and any description are KEGG's general ones. This genome's genes are matched to them by orthology.

[Reaction sequence 1]
Step 1: D-Fructose 6-phosphate => D-Glucosamine 6-phosphate. L-Glutamine + D-Fructose 6-phosphate <=> L-Glutamate + D-Glucosamine 6-phosphate (R00768, EC 2.6.1.16). Catalysed by glutamine---fructose-6-phosphate transaminase (isomerizing): 119667707, 119678252, 119681789, 119685318.
Step 2: D-Glucosamine 6-phosphate => N-Acetyl-D-glucosamine 6-phosphate. Acetyl-CoA + D-Glucosamine 6-phosphate <=> CoA + N-Acetyl-D-glucosamine 6-phosphate (R02058, EC 2.3.1.4). Catalysed by glucosamine-phosphate N-acetyltransferase: Gnpnat (119683867).
Step 3: N-Acetyl-D-glucosamine 6-phosphate <=> N-Acetyl-alpha-D-glucosamine 1-phosphate (R08193, EC 5.4.2.3). Catalysed by phosphoacetylglucosamine mutase: nst (119668043).
Step 4: N-Acetyl-alpha-D-glucosamine 1-phosphate => UDP-N-acetyl-alpha-D-glucosamine. UTP + N-Acetyl-alpha-D-glucosamine 1-phosphate <=> Diphosphate + UDP-N-acetyl-alpha-D-glucosamine (R00416, EC 2.7.7.23). Catalysed by UDP-N-acetylglucosamine/UDP-N-acetylgalactosamine diphosphorylase: mmy (119687812).

[Reaction sequence 2]
Step 1: alpha-D-Glucose => alpha-D-Glucose 6-phosphate. ATP + alpha-D-Glucose <=> ADP + alpha-D-Glucose 6-phosphate (R01786, EC 2.7.1.1, 2.7.1.2). Catalysed by hexokinase: 119662675, 119665157, Hex-A (119671672), 119677819, 119677827; glucokinase: 119677820.
Step 2: alpha-D-Glucose 6-phosphate => D-Glucose 1-phosphate. D-Glucose 1-phosphate <=> alpha-D-Glucose 6-phosphate (R00959, EC 5.4.2.2). Catalysed by phosphoglucomutase: 119664300, Pgm1 (119672101), Pgm2a (119680628).
Step 3: D-Glucose 1-phosphate => UDP-glucose. UTP + D-Glucose 1-phosphate <=> Diphosphate + UDP-glucose (R00289, EC 2.7.7.9). Catalysed by UTP--glucose-1-phosphate uridylyltransferase: UGP (119673198).

[Reaction sequence 3]
Step 1: D-Mannose => D-Mannose 6-phosphate. ATP + D-Mannose <=> ADP + D-Mannose 6-phosphate (R01326, EC 2.7.1.1). Catalysed by hexokinase: 119662675, 119665157, Hex-A, 119677819, 119677827.
Step 2: D-Mannose 6-phosphate <=> D-Mannose 1-phosphate (R01818, EC 5.4.2.8). Catalysed by phosphomannomutase: 119668053, 119668054.
Step 3: D-Mannose 1-phosphate => GDP-mannose. GTP + D-Mannose 1-phosphate <=> Diphosphate + GDP-mannose (R00885, EC 2.7.7.13). Catalysed by mannose-1-phosphate guanylyltransferase: Gmppb (119675037), Gmppa (119682610).

[Reaction sequence 4]
Step 1: alpha-D-Galactose => alpha-D-Galactose 1-phosphate. ATP + alpha-D-Galactose <=> ADP + alpha-D-Galactose 1-phosphate (R01092, EC 2.7.1.6). Catalysed by galactokinase: 119666331, 119668993.
Step 2: alpha-D-Galactose 1-phosphate => UDP-alpha-D-galactose. UDP-glucose + alpha-D-Galactose 1-phosphate <=> D-Glucose 1-phosphate + UDP-alpha-D-galactose (R00955, EC 2.7.7.12). Catalysed by UDPglucose--hexose-1-phosphate uridylyltransferase: Galt (119680241).

[Reaction sequence 5]
Step 1: GDP-mannose => GDP-4-dehydro-6-deoxy-D-mannose. GDP-mannose <=> GDP-4-dehydro-6-deoxy-D-mannose + H2O (R00888, EC 4.2.1.47). Catalysed by GDPmannose 4,6-dehydratase: Gmd (119689920).
Step 2: GDP-4-dehydro-6-deoxy-D-mannose => GDP-L-fucose. GDP-L-fucose + NADP+ <=> GDP-4-dehydro-6-deoxy-D-mannose + NADPH + H+ (R05692, EC 1.1.1.271). Catalysed by GDP-L-fucose synthase: Gmer (119677980).

[Reaction sequence 6 (genes listed for only part of it)]
Step 1: UDP-N-acetyl-alpha-D-glucosamine => N-Acetyl-D-mannosamine. Reaction R00414. No gene is listed for this step.
Step 2: N-Acetyl-D-mannosamine => N-Acetyl-D-mannosamine 6-phosphate. Reaction R02705. No gene is listed for this step.
Step 3: N-Acetyl-D-mannosamine 6-phosphate => N-Acetylneuraminate 9-phosphate. N-Acetylneuraminate 9-phosphate + Orthophosphate <=> N-Acetyl-D-mannosamine 6-phosphate + Phosphoenolpyruvate + H2O (R04435, EC 2.5.1.56, 2.5.1.57). Catalysed by sialic acid synthase: NANS (119676011).
Step 4: N-Acetylneuraminate 9-phosphate => N-Acetylneuraminate. N-Acetylneuraminate 9-phosphate + H2O <=> N-Acetylneuraminate + Orthophosphate (R01805, EC 3.1.3.29). Catalysed by N-acylneuraminate-9-phosphatase: 119671836.
Step 5: N-Acetylneuraminate <=> CMP-N-acetylneuraminate. CTP + N-Acetylneuraminate <=> Diphosphate + CMP-N-acetylneuraminate (R01117, EC 2.7.7.43). Catalysed by N-acylneuraminate/3-deoxy-D-glycero-D-galacto-nononate cytidylyltransferase: Csas (119669955).
Step 6: CMP-N-acetylneuraminate <=> CMP-N-glycoloylneuraminate. Reaction R01115. No gene is listed for this step.

[Reaction sequence 7 (genes listed for only part of it)]
Step 1: UDP-glucose => UDP-glucuronate. UDP-glucose + H2O + 2 NAD+ <=> UDP-glucuronate + 2 NADH + 2 H+ (R00286, EC 1.1.1.22). Catalysed by UDPglucose 6-dehydrogenase: sgl (119668592).
Step 2: UDP-glucuronate => UDP-D-xylose. UDP-glucuronate <=> UDP-D-xylose + CO2 (R01384, EC 4.1.1.35). Catalysed by UDP-glucuronate decarboxylase: Uxs (119672493).
Step 3: UDP-D-xylose <=> UDP-L-arabinose. Reaction R01473. No gene is listed for this step.

[Further reactions]
* D-Fructose 6-phosphate <=> D-Mannose 6-phosphate. D-Mannose 6-phosphate <=> D-Fructose 6-phosphate (R00772, EC 5.3.1.8). Catalysed by mannose-6-phosphate isomerase: 119680274, 119681135, 119681983.
* N-Acetyl-alpha-D-galactosamine 1-phosphate => UDP-N-acetyl-D-galactosamine. UTP + N-Acetyl-alpha-D-galactosamine 1-phosphate <=> Diphosphate + UDP-N-acetyl-D-galactosamine (R10183, EC 2.7.7.83). Catalysed by UDP-N-acetylglucosamine/UDP-N-acetylgalactosamine diphosphorylase: mmy.
* 3-Deoxy-D-manno-octulosonate => CMP-3-deoxy-D-manno-octulosonate. CTP + 3-Deoxy-D-manno-octulosonate <=> Diphosphate + CMP-3-deoxy-D-manno-octulosonate (R03351, EC 2.7.7.38). Catalysed by 3-deoxy-manno-octulosonate cytidylyltransferase (CMP-KDO synthetase): 119665434.
* D-Mannose 6-phosphate => 3-Deoxy-D-glycero-D-galacto-non-2-ulopyranosonate 9-phosphate. Phosphoenolpyruvate + D-Mannose 6-phosphate + H2O <=> 3-Deoxy-D-glycero-D-galacto-non-2-ulopyranosonate 9-phosphate + Orthophosphate (R11439, EC 2.5.1.132). Catalysed by sialic acid synthase: NANS.
* 3-Deoxy-D-glycero-D-galacto-non-2-ulopyranosonate => CMP-3-deoxy-D-glycero-D-galacto-non-2-ulopyranosonate. CTP + 3-Deoxy-D-glycero-D-galacto-non-2-ulopyranosonate <=> Diphosphate + CMP-3-deoxy-D-glycero-D-galacto-non-2-ulopyranosonate (R11441, EC 2.7.7.92). Catalysed by N-acylneuraminate/3-deoxy-D-glycero-D-galacto-nononate cytidylyltransferase: Csas.
* myo-Inositol => D-Glucuronate. myo-Inositol + Oxygen <=> D-Glucuronate + H2O (R01184, EC 1.13.99.1). Catalysed by inositol oxygenase: 119669613.
* N-Acetyl-D-glucosamine => N-Acetyl-D-glucosamine 6-phosphate. ATP + N-Acetyl-D-glucosamine <=> ADP + N-Acetyl-D-glucosamine 6-phosphate (R01201, EC 2.7.1.59). Catalysed by N-acetylglucosamine kinase: 119675707, 119681927.
* UDP-glucose <=> UDP-alpha-D-galactose (R00291, EC 5.1.3.2). Catalysed by UDP-glucose 4-epimerase: Gale (119682518).
* alpha-D-Glucose 6-phosphate <=> D-Fructose 6-phosphate (R13199, EC 5.3.1.9). Catalysed by glucose-6-phosphate isomerase: Pgi (119684184).
* D-Fructose => D-Fructose 6-phosphate. ATP + D-Fructose <=> ADP + D-Fructose 6-phosphate (R00760, EC 2.7.1.1). Catalysed by hexokinase: 119662675, 119665157, Hex-A, 119677819, 119677827.
* D-Glucosamine => D-Glucosamine 6-phosphate. ATP + D-Glucosamine <=> ADP + D-Glucosamine 6-phosphate (R01961, EC 2.7.1.1). Catalysed by hexokinase: 119662675, 119665157, Hex-A, 119677819, 119677827.
* N-Acetyl-D-galactosamine => N-Acetyl-alpha-D-galactosamine 1-phosphate. N-Acetyl-D-galactosamine + ATP <=> N-Acetyl-alpha-D-galactosamine 1-phosphate + ADP (R08967, EC 2.7.1.157). Catalysed by N-acetylgalactosamine kinase: 119668229, 119668333.

The pathway described above: Biosynthesis of nucleotide sugars - Teleopsis dalmanni (Malaysian stalk-eyed fly)
KEGG pathway tda01250
Class: Pathway map

[Modules complete in this genome]
* UDP-Glc biosynthesis, Glc => UDP-Glc (M00549)
* UDP-Gal biosynthesis, Gal => UDP-Gal (M00554)
* UDP-GlcNAc biosynthesis, eukaryotes, Fru-6P => UDP-GlcNAc (M00892)
* GDP-L-Fuc biosynthesis, GDP-Man => GDP-L-Fuc (M01016)
* UDP-GlcNAc biosynthesis, GlcNAc => UDP-GlcNAc (M01003)
* GDP-Man biosynthesis, Man => GDP-Man (M01015)
* GDP-Man biosynthesis, Fru-6P => GDP-Man (M01000)
